curated_model_2017_09_19_15:28:39 (gulermalaria/iPfal17_curation), a genome-scale metabolic model of an organism or community that the file does not name: subsystems with one or two reactions
The model file names no subsystems; reactions are grouped by the subsystem or pathway that their identifiers have in BiGG, VMH, KEGG or MetaCyc, so a group may be only a fragment of its pathway.

Urea cycle/amino group metabolism
- L_Arginine + H2O -> Ornithine + Urea in the cytoplasm. arginase (EC 3.5.3.1), encoded by PFI0320w.

Alanine and Aspartate Metabolism
- L_Aspartate + ATP + L_Glutamine + H2O -> AMP + L_Asparagine + L_Glutamate + H + Diphosphate in the cytoplasm. Asparagine synthase (glutamine-hydrolysing) (EC 6.3.5.4), encoded by PFC0395w.
- 2_Oxoglutarate + L_Aspartate <-> L_Glutamate + Oxaloacetate in the cytoplasm. Aspartate transaminase (EC 2.6.1.1), encoded by PFB0200c.

Amino acids and related molecules
- H2O + S 3 Hydroxyisobutyryl CoA -> 3-Hydroxy-2-methylpropanoate + Coenzyme_A + 2 H in the cytoplasm. 3-hydroxyisobutyryl-CoA hydrolase (EC 3.1.2.4), encoded by PFL1940w.
- N Formyl L methionine + H2O -> Formate + L_Methionine in the cytoplasm. formylmethionine deformylase (EC 3.5.1.31), encoded by PFI0380c.

Threonine and Lysine Metabolism
- H2O + NAD+ + L_Saccharopine <-> 2_Oxoglutarate + H + L_Lysine + Nicotinamide adenine dinucleotide reduced in the cytoplasm. saccharopine dehydrogenase (NAD+, L-lysine-forming) (EC 1.5.1.7), encoded by PFB0880w.
- H + L_Lysine -> 1 5 Diaminopentane + CO2 in the cytoplasm. Lysine decarboxylase (EC 4.1.1.18), encoded by PFD0285c or PFD0670c.

Methionine Metabolism
- S Adenosyl L homocysteine + H2O -> Adenosine + L_Homocysteine in the cytoplasm. adenosylhomocysteinase (EC 3.3.1.1), encoded by PFE1050w.
- ATP + H2O + L_Methionine -> S Adenosyl L methionine + Phosphate + Diphosphate in the cytoplasm. methionine adenosyltransferase (EC 2.5.1.6), encoded by PFI1090w.

Selenoamino acid metabolism
- ATP + H2O + Selenide -> AMP + Phosphate + Selenophosphate in the cytoplasm. selenide, water dikinase (EC 2.7.9.3), encoded by PFI0505c.

Aminosugars metabolism
- Acetyl_CoA + D Glucosamine 6 phosphate <-> N Acetyl D glucosamine 6 phosphate + Coenzyme_A + H in the cytoplasm. glucosamine-phosphate N-acetyltransferase (EC 2.3.1.4), no gene assigned.
- N Acetyl D glucosamine 6 phosphate <-> N Acetyl D glucosamine 1 phosphate in the cytoplasm. Phosphoacetylglucosamine mutase (EC 5.4.2.3), encoded by PF11_0311.

Membrane Lipid Metabolism
- 2 Acetyl_CoA <-> Acetoacetyl_CoA + Coenzyme_A in the cytoplasm. acetyl-CoA C-acetyltransferase (EC 2.3.1.9), encoded by PF14_0484.
- Acetoacetyl_CoA + Coenzyme_A -> 2 Acetyl_CoA in the cytoplasm. acetyl-CoA C-acyltransferase (EC 2.3.1.9), encoded by PF14_0484.

Pyruvate metabolism
- Acetate + ATP + Coenzyme_A -> Acetyl_CoA + AMP + Diphosphate in the cytoplasm. Acetate-CoA ligase (EC 6.2.1.1), encoded by PFF1350c.
- ATP + Coenzyme_A + Propionate n C30 -> AMP + Propanoyl_CoA + Diphosphate in the cytoplasm. Propionate-CoA ligase (EC 6.2.1.17), encoded by PFF1350c.

Tetrahydrobiopterin
- 2 Amino 4 hydroxy 6 erythro 1 2 3 trihydroxypropyl dihydropteridine triphosphate -> 6-Pyruvoyl-5,6,7,8-tetrahydropterin + Inorganic_triphosphate in the cytoplasm. 6-pyruvoyltetrahydropterin synthase (EC 4.2.3.12), encoded by PFF1360w.

NAD Metabolism
- ATP + Deamino_NAD + L_Glutamine + H2O -> AMP + L_Glutamate + H + NAD+ + Diphosphate in the cytoplasm. NAD+ synthase (glutamine-hydrolysing) (EC 6.3.5.1), encoded by PFI1310w.

Thiamine metabolism
- H2O + Thiamin_monophosphate -> Phosphate + Thiamin in the cytoplasm. Thiamin phosphatase (EC 3.1.3.2), encoded by PF07_0059.
- ATP + Thiamin -> AMP + H + Thiamine_diphosphate in the cytoplasm. thiamine diphosphokinase (EC 2.7.6.2), encoded by PFI1195c.

Vitamin B6 metabolism
- Glyceraldehyde 3 phosphate + L_Glutamine + D Ribulose 5 phosphate <-> L_Glutamate + Pyridoxal 5 phosphate in the cytoplasm. rxn05144, encoded by PF11_0169.

Inorganic Ion Transport and Metabolism
- 4 Fe2 + 4 H + O2 -> 4 Fe3 + 2 H2O in the cytoplasm. ferroxidase (EC 1.16.3.1), no gene assigned.
- H [extracellular] + Nitrite [extracellular] <-> H [cytoplasm] + Nitrite [cytoplasm]. Nitrite transport in via proton symport, reversible, encoded by PFC0725c.

Glycoprotein Metabolism
- CTP + Dolichol -> CDP + Dolichol_phosphate + H in the cytoplasm. dolichol kinase (EC 2.7.1.108), encoded by PFA0485w.

Cholesterol metabolism
- Farnesyl_diphosphate + Isopentenyl_diphosphate -> Geranylgeranyl diphosphate + Diphosphate in the cytoplasm. farnesyltranstransferase (EC 2.5.1.29), encoded by PF11_0483.

Terpenoid backbone biosynthesis
- Geranylgeranyl diphosphate + Isopentenyl_diphosphate -> all trans Pentaprenyl diphosphate + Diphosphate in the cytoplasm. Geranylgeranyltranstransferase (EC 2.5.1.81), no gene assigned.

Fatty acid biosynthesis
- H + Nicotinamide adenine dinucleotide phosphate reduced + O2 + Tetradecanoyl CoA n C140CoA -> 2 H2O + NADP+ + Tetradecenoyl CoA n C141CoA in the cytoplasm. stearoyl-CoA 9-desaturase (EC 1.14.19.1), encoded by PFE0555w.
- H + Nicotinamide adenine dinucleotide phosphate reduced + O2 + Octadecenoyl CoA n C181CoA -> 2 H2O + NADP+ + Octadecynoyl CoA n C182CoA in the cytoplasm. stearoyl-CoA 9-desaturase, encoded by PFE0555w.

Biomass and maintenance functions
- ATP + H2O -> ADP + H + Phosphate in the cytoplasm. ATP maintenance requirement (EC 3.6.1.15, 3.6.1.3, 3.6.1.5), no gene assigned.

Transport, Inner Membrane
- Ethanolamine [extracellular] + H [extracellular] -> Ethanolamine [cytoplasm] + H [cytoplasm]. Ethanolamine transport in via proton symport, no gene assigned.

Nucleotides and nucleic acids
- 5_methylthioinosine + Phosphate -> 5 methylthio d ribose 1 phosphate + Hypoxanthine in the cytoplasm. purine-nucleoside phosphorylase (EC 2.4.2.1), encoded by PFE0660c.

Transport, mitochondria
- Acetyl_CoA [cytoplasm] <-> Acetyl_CoA [mitochondria]. Acetyl-CoA:CoA antiporter, mitochondrial, no gene assigned.

Butanoate metabolism
- CO2 + H2O -> H + Bicarbonate in the cytoplasm. HCO3 equilibration reaction (EC 4.2.1.1), encoded by PF11_0410.

Purine metabolism
- ATP + IDP C10H11N4O11P2 -> ADP + ITP in the cytoplasm. Nucleoside diphosphate kinase  ATPIDP (EC 2.7.4.6), encoded by PF13_0349 or PFF0275c.

Cofactor and Prosthetic Group Metabolism
- ROOH + Hydrogen_peroxide + Reduced_thioredoxin -> ROH + 2 H2O + Oxidized_thioredoxin in the cytoplasm. Hydrogen peroxide reductase (thioredoxin) (EC 1.11.1.15, 1.11.1.16), encoded by PF14_0368.
- proteinSS + Reduced_thioredoxin -> proteinSHSH + Oxidized_thioredoxin in the cytoplasm. Hydrogen peroxide reductase (thioredoxin) (EC 1.11.1.15, 1.11.1.16), encoded by PF14_0368.

Glutathione metabolism
- ROOH + 2 Reduced_glutathione + Hydrogen_peroxide -> ROH + Oxidized_glutathione + 2 H2O in the cytoplasm. GTHP_c, encoded by PFL0595c.
- 2 Reduced_glutathione + proteinSS -> Oxidized_glutathione + proteinSHSH in the cytoplasm. GTHP_c2, encoded by PFL0595c.

Citric Acid Cycle
- L_Malate + NAD+ <-> H + Nicotinamide adenine dinucleotide reduced + Oxaloacetate in the mitochondria. Malate dehydrogenase  mitochondrial (EC 1.1.1.299, 1.1.1.37), encoded by PFF0895w.

Histidine metabolism
- ATP + alpha D Ribose 5 phosphate -> AMP + H + 5 Phospho alpha D ribose 1 diphosphate in the cytoplasm. Phosphoribosylpyrophosphate synthetase (EC 2.7.6.1), encoded by PF13_0143 or PF13_0157.

Glycine and Serine Metabolism
- L_Serine + 5 6 7 8 Tetrahydrofolate <-> Glycine + H2O + 5 10 Methylenetetrahydrofolate in the cytoplasm. Glycine hydroxymethyltransferase, reversible (EC 2.1.2.1), encoded by PFL1720w.
- L-Serine + 5 6 7 8 Tetrahydrofolate <-> Glycine + H2O + 5 10 Methylenetetrahydrofolate in the mitochondria. Glycine hydroxymethyltransferase, reversible (EC 2.1.2.1), encoded by PFL1720w.